MetaCyc:L-tyrosine biosynthesis II in an organism or community that the file does not name
Subsystem of Model Exported from COBRA Toolbox (emilpaulitz/PCM), a genome-scale metabolic model of an organism or community that the file does not name. It holds 7 reactions and 4 genes.

1. L-arogenate:NADP+ oxidoreductase (R00733), EC 1.3.1.78
   Nicotinamide adenine dinucleotide phosphate + Arogenate + 0.11183 prot_G00120 → Nicotinamide adenine dinucleotide phosphate - reduced + L-Tyrosine + CO2, carbon dioxide  (chloroplast)
   Genes: ATAre_1_1G24420

2. Chorismate pyruvatemutase (R01715), EC 5.4.99.5
   Chorismate + 2.43541e-05 prot_G00744 → Prephenate  (chloroplast)
   Genes: ATAre_1_3G38150

3. Chorismate pyruvatemutase (reversible) (R01715_REV), EC 5.4.99.5
   Prephenate + 9.46846e-05 prot_G00744 → Chorismate  (chloroplast)
   Genes: ATAre_1_3G38150

4. L-arogenate:2-oxoglutarate aminotransferase (reversible) (R01731_REV), EC 2.6.1.57, 2.6.1.78
   Aspartate + Prephenate + 0.217949 prot_Q9SIE1 → Oxaloacetate + Arogenate  (chloroplast)
   Genes: At2g22250
   Note: Imported from aragem model, gpr from Uniprot

5. L-arogenate:2-oxoglutarate aminotransferase (R01731), EC 2.6.1.57, 2.6.1.78
   Oxaloacetate + Arogenate + 0.0283333 prot_Q9SIE1 → Aspartate + Prephenate  (chloroplast)
   Genes: At2g22250
   Note: Imported from aragem model, gpr from Uniprot

6. L-arogenate:2-oxoglutarate aminotransferase (reversible) (R07276_REV), EC 2.6.1.79
   Glutamate + Prephenate + 0.196537 prot_G00609 → alpha-Ketoglutarate, 2-Oxoglutarate + Arogenate  (chloroplast)
   Genes: ATAre_1_2G21560

7. L-arogenate:2-oxoglutarate aminotransferase (R07276), EC 2.6.1.79
   alpha-Ketoglutarate, 2-Oxoglutarate + Arogenate + 0.0589611 prot_G00609 → Glutamate + Prephenate  (chloroplast)
   Genes: ATAre_1_2G21560